One subsystem of AGORA2 Parabacteroides distasonis CL09T03C24, a genome-scale metabolic model of Parabacteroides distasonis CL09T03C24, version 2.01: 13 reactions and 52 genes.
Reactions are grouped by the subsystem they have in other AGORA2 strains.

1. 3, 4-Dihydroxyphenylethyleneglycol:NAD+ Oxidoreductase, EC 1.1.1.1
   3,4-Dihydroxymandelaldehyde + proton + Nicotinamide adenine dinucleotide - reduced <-> 3,4-Dihydroxyphenylethyleneglycol + Nicotinamide adenine dinucleotide  (cytoplasm)
   Genes: WP_005863109.1 or WP_008778453.1 or WP_005866865.1 or WP_005866867.1

2. 2-hydroxyhepta-2,4-diene-1,7-dioate isomerase, EC 4.1.1.68
   2-Hydroxyhepta-2-4-dienedioate <-> 2-Oxohept-3-ene-1,7-dioate  (cytoplasm)
   Genes: FQN59_RS05500

3. Arogenate dehydrogenase (NAD+), EC 1.3.1.43
   L-Arogenate + Nicotinamide adenine dinucleotide <-> Carbon dioxide + Nicotinamide adenine dinucleotide - reduced + L-tyrosine  (cytoplasm)
   Genes: 999417.3.4078_24.peg

4. Tyrosine Transaminase, EC 2.6.1.1, 2.6.1.5, 2.6.1.57, 2.6.1.9
   2-Oxoglutarate + L-tyrosine <-> 3-(4-hydroxyphenyl)pyruvate + L-glutamate  (cytoplasm)
   Genes: 999417.3.1552_21.peg or 999417.3.17_21.peg or 999417.3.3469_21.peg or 999417.3.366_20.peg or 999417.3.4017_21.peg or 999417.3.4080_16_21.peg or 999417.3.4080_16_21.peg

5. 4-Hydroxyphenylpyruvate:Oxygen Oxidoreductase, EC 1.13.11.27
   3-(4-hydroxyphenyl)pyruvate + O2 -> Carbon dioxide + homogentisate  (cytoplasm)
   Genes: HMPREF1059_RS06680 or HMPREF1059_RS06680

6. indolepyruvate ferredoxin oxidoreductase (hydroxyphenylpyvurate), EC 1.2.7.8
   3-(4-hydroxyphenyl)pyruvate + Coenzyme A + Oxidized ferredoxin + proton <-> Carbon dioxide + Reduced ferredoxin + 4-Hydroxyphenylacetyl-CoA  (cytoplasm)

7. phenylacetate-CoA ligase (hydroxyphenylacetate), EC 6.2.1.-
   4-hydroxyphenylacetate + ATP + Coenzyme A <-> AMP + 4-Hydroxyphenylacetyl-CoA + Diphosphate  (cytoplasm)

8. 3-Maleylpyruvate cis-trans-isomerase
   Maleylpyruvate <-> 3-Fumarylpyruvate  (cytoplasm)
   Genes: FQN59_RS14480 or WP_005867107.1 or WP_005866204.1 or WP_008778716.1 or bamJ or FQN59_RS02900 or bamJ

9. prephenate dehydrogenase, EC 1.3.1.12
   Nicotinamide adenine dinucleotide + Prephenate -> 3-(4-hydroxyphenyl)pyruvate + Carbon dioxide + Nicotinamide adenine dinucleotide - reduced  (cytoplasm)
   Genes: 999417.3.4078_24.peg

10. PrephenateNADP+ oxidoreductase(decarboxylating), EC 1.3.1.13
   Nicotinamide adenine dinucleotide phosphate + Prephenate -> 3-(4-hydroxyphenyl)pyruvate + Carbon dioxide + Nicotinamide adenine dinucleotide phosphate - reduced  (cytoplasm)
   Genes: HMPREF1059_RS19890

11. ATP:[protein]-L-tyrosine O-phosphotransferase (receptor-type)
   ATP + proton + Protein tyrosine <-> Protein Tyrosine Phosphate + ADP  (cytoplasm)
   Genes: WP_005866587.1 or WP_008778801.1 or WP_005866824.1 or WP_005867340.1 or FQN59_RS01515 or WP_005867524.1 or WP_005866787.1 or WP_005862913.1 or WP_005866523.1 or WP_036623262.1 or WP_005867657.1 or FQN59_RS04270 or WP_005867656.1 or WP_005865639.1 or FQN59_RS13145 or WP_005864653.1 or WP_005864655.1 or WP_005868095.1 or WP_005868411.1 or FQN59_RS21120 or FQN59_RS10275 or WP_034530479.1 or WP_005868229.1 or WP_005867364.1 or WP_005868015.1 or WP_005865679.1 or WP_005863020.1 or WP_005864200.1 or WP_008778169.1 or WP_005865410.1

12. Catechol O-Methyltransferase, EC 2.1.1.6
   S-Adenosyl-L-methionine + Tyramine -> N-methyltyraminium + S-Adenosyl-L-homocysteine + proton  (cytoplasm)
   Genes: HMPREF1059_RS00965

13. Aldehyde Oxidase Tyrosine Metabolism irreversible
   2,5-dihydroxybenzoate + Hydrogen peroxide + proton -> Gentisate aldehyde + Water + O2  (cytoplasm)
   Genes: WP_005864422.1

Subsystem: Tyrosine metabolism